Vitamin A metabolism in Streptococcus mutans 4SM1
Subsystem of AGORA2 Streptococcus mutans 4SM1, a genome-scale metabolic model of Streptococcus mutans 4SM1, version 2.01. It holds 4 reactions and 5 genes.

1. Retinol Dehydrogenase (All-Trans) (RDH1), EC 1.1.1.1, 1.1.1.105
   Nicotinamide adenine dinucleotide + All-trans-Retinol <=> proton + Nicotinamide adenine dinucleotide - reduced + All-trans-Retinal  (cytosol)
   Genes: SMU22_RS07745 or SMU22_RS03350
   Rhea 21287; KEGG R02124; MetaNetX MNXR103439

2. Retinol Isomerase (11-Cis) (RETI1), EC 5.2.1.7
   All-trans-Retinol <=> 11-cis-retinol  (cytosol)
   Genes: WP_002266075.1
   MetaNetX MNXR104002

3. Long-Chain-Alcohol O-Fatty-Acyltransferase (HMR_6671), EC 2.3.1.75, 2.3.1.76, 2.3.1.135
   Palmitoyl-CoA (n-C16:0CoA) + 11-cis-retinol <=> 11-Cis-Retinyl-Palmitate + Coenzyme A  (cytosol)
   Genes: WP_002265025.1 or SMU22_RS07825
   KEGG R08381

4. Acyl-CoA:retinol O-acyltransferase (RTNLAT)
   Acyl coenzyme A + All-trans-Retinol <=> Retinyl Ester + Coenzyme A + proton  (cytosol)
   Genes: WP_002265025.1 or SMU22_RS07825

Genes: WP_002265025.1, SMU22_RS07825, SMU22_RS07745, SMU22_RS03350, WP_002266075.1